Exchange and demand reactions in Escherichia coli O16:H48 (genome 2605619.8)
Subsystem of BiGGr 2605619_8, a genome-scale metabolic model of Escherichia coli O16:H48 (genome 2605619.8). It holds 337 reactions.

Boundary reactions, extracellular space, both ways: hydrogenphosphate; carbon dioxide; iron(3+); hydron; manganese(2+); iron(2+); D-glucopyranose; zinc(2+); magnesium(2+); cob(I)alamin(1-); calcium(2+); nickel(2+); copper(2+); selenate; cobalt(2+); water; molybdate; sulfate; ammonium; potassium(1+); sodium(1+); chloride; dioxygen; tungstate; selenite(2-).

Boundary reactions, extracellular space, leaves the system: L-methionine; L-methionine (S)-S-oxide; N-acetyl-D-glucosamine; cellobiose; (R)-carnitine; hypoxanthine; L-isoleucine zwitterion; choline; (S)-lactate; L-leucine zwitterion; D-gluconate; nitrate; L-ornithinium(1+); L-glutamine; L-proline; glycerol; D-mannopyranose; adenine; gamma-aminobutyric acid; acetate; 2-oxoglutarate(2-); L-alanine; L-argininium(1+); L-aspartate(1-); pyruvate; succinate(2-); thymidine; D-ribofuranose; L-tyrosine; cytidine; 2'-deoxycytidine; fumarate(2-); D-glucitol; L-glutamate(1-); guanine; biotinate; 1,4-butanediammonium; spermidine(3+); thymine; xanthosine; 1-(5-hydroxy-2-oxo-2,3-dihydroimidazol-4-yl)urea; uracil; L-valine zwitterion; 7H-xanthine; 2'-deoxyguanosine; aldehydo-L-arabinose; beta-D-fructofuranose; alpha-D-galactose; D-xylopyranose; 2'-deoxyuridine; formate; glycine; dihydrogen; L-lysinium(1+); L-serine; thiamine(1+); L-tryptophan zwitterion; 2'-deoxyinosine; FMN; glutathione disulfide(2-); trimethylamine N-oxide; acetaldehyde; melibiose; sucrose; alpha,alpha-trehalose; palmitoleate; (R)-lactate; myristoleate; hydrogen sulfide; glutathionate(1-); meso-2,6-diaminopimelic acid dizwitterion; N-acetyl-beta-neuraminate; adenosine 5'-monophosphate(2-); dihydroxyacetone; alpha-L-fucose; D-Methionine; L-tartrate(2-); taurine; Maltopentaose; D-glyceraldehyde; D-glucopyranuronate; NMN(-); carbamimidic acid; beta-D-fructofuranose 6-phosphate(2-); L-rhamnopyranose; tetradecanoate; glycolate; D-glucopyranose 6-phosphate(2-); 2-dehydro-3-deoxy-D-gluconate; S-methyl-L-methionine; galactarate(2-); L-idonate; 3H-indole; trans-3-coumarate; acetoacetate; N-acetyl-D-mannosamine; aldehydo-D-galacturonate; adenosine; inosine; sn-glycerol 3-phosphate(2-); butyrate; lactose; octadecanoate; nicotinate; 2'-deoxyadenosine; D-serine; alpha-D-glucosamine 6-phosphate(1-); cadaverine(2+); oleate; cyanate; D-galactonate; glycine betaine; sulfite; L-ascorbic acid; beta-alanine; agmatinium(2+); myo-inositol hexakisphosphate(12-); hydrogenphosphite; hexanoate; L-lyxopyranose; N-Acetylmuramate; decanoate; aldehydo-D-allose; octanoate; 4-(trimethylammonio)butanoate; L-xylulose; GDP(3-); GTP(4-); trimethylammonium; D-fructofuranuronate; Maltotriose; cobinamide; Aerobactin; Coprogen; methane; cobamamide; propionate; nitric oxide; Flavin adenine dinucleotide oxidized; methanol; Fe(III)dicitrate; Fe(III)hydroxamate; Ferrichrome; Fe-enterobactin; Generic ferrioxamine-Fe-III; 3'-AMP(2-); guanosine 3'-monophosphate(2-); 3'-UMP(2-); D-glycerate; (enterobacterial common antigen)x4 core oligosaccharide lipid A.

Boundary reactions, extracellular space, leaves the system: (R)-malate(2-); mercury(2+); ferroheme b(2-); methanesulfonate; 2',3'-cyclic AMP(1-); 2',3'-cyclic GMP(1-); 2',3'-cyclic UMP(1-); sulfonatoacetate; butane-1-sulfonate; ethanesulfonate; tyraminium; IMP(2-); Fe(III)hydoxamate, unloaded; 2,3-diaminopropionate; cadmium(2+); enterobactin; Ferrichrome minus Fe(III); L-cysteinylglycine zwitterion; N,N'-diacetylchitobiose; guanosine 5'-monophosphate(2-); hydrogen peroxide; uridine 5'-monophosphate(2-); pyridoxaminium(1+); fructosyllysine(1+); Phosphoethanolamine KDO(2)-lipid (A); Hepta-acylated core oligosaccharide lipid A (E. coli); ethanolaminium(1+); hexadecanoate; D-glucarate(2-); D-alanine; D-mannitol; maltose; (R)-pantothenate; L-asparagine; citrate(3-); (S)-malate(2-); nitrite; 2-ammonio-2-deoxy-D-glucopyranose; myo-inositol; L-phenylalanine zwitterion; L-threonine zwitterion; uridine; dodecanoate; D-ribofuranose 5-phosphate(2-); glycerol 2-phosphate(2-); Hepta-acylated KDO(2)-lipid (A); cytidine 5'-monophosphate(2-); Maltohexaose; cytosine; ethanol; glycerophosphatidylethanolamine; phenylacetaldehyde; L-histidine zwitterion; dimethyl sulfoxide; (S)-propane-1,2-diol; 3-phenylpropionate; N-acetyl-alpha-D-glucosamine 1-phosphate(2-); galactitol; 1-phosphonato-alpha-D-glucuronate(3-); O-phosphonato-L-threonine(2-); formaldehyde; pyridoxine; N-acetyl-alpha-D-galactosamine; sulfur dioxide; dimethyl sulfide; N-acetyl-alpha-D-galactosamine 1-phosphate(2-); hydrogen cyanide; O(4)-phosphonatotyrosine(2-); UDP-N-acetyl-alpha-D-glucosamine(2-); UDP-N-acetyl-alpha-D-galactosamine(2-); UDP-alpha-D-glucose(2-); UDP-alpha-D-galactose(2-); UDP-alpha-D-glucuronate(3-); 1,4-alpha-D-glucan; O-phosphonato-L-serine(2-); 5'-xanthylate(2-); 2'-deoxyadenosine 5'-monophosphate(2-); 2'-deoxyinosine 5'-phosphate(2-); isethionate; arsenite(3-); thiocyanate; Ferric 2,3-dihydroxybenzoylserine; Ferroxamine minus Fe(3); choline alfoscerate; sn-glycero-3-phosphoglycerol(1-); 1-(sn-glycero-3-O-phosphonato)-1D-myo-inositol; sn-glycero-3-phosphoserine(1-); 2-phenylethanaminium; 3,4-dihydroxyphenylacetaldehyde; L-cysteine zwitterion; guanosine; orotate; 2-(alpha-D-mannosyl)-D-glycerate; L-methionine (R)-S-oxide; 2'-deoxyguanosine 5'-monophosphate(2-); (4-hydroxyphenyl)acetaldehyde; 3-(3-hydroxyphenyl)propanoate; alpha-D-mannose 6-phosphate(2-); Thiosulfate; dinitrogen oxide; Maltotetraose; D-alanyl-D-alanine zwitterion; dTMP(2-); (R)-lipoic acid; pyridoxal; D-glucopyranose 1-phosphate(2-); L-prolinylglycine zwitterion; beta-D-galactose; dUMP(2-); (R)-propane-1,2-diol; superoxide; alpha-D-galactose 1-phosphate(2-); 2'-deoxycytosine 5'-monophosphate(2-); 2',3'-cyclic CMP(1-); 3'-CMP(2-); 7H-purine-2,6,8-triol; shikimate; Coprogen unloaded (no Fe(III)); silver(1+); D-cysteine zwitterion; O-acetyl-L-serine; copper(1+); aerobactinate(3-); dopaminium(1+); D-tartrate(2-); L-galactonate; L-homoserine; (S)-carnitine; L-alanine-D-glutamate-meso-2,6-diaminoheptanedioate-D-alanine; 5-dehydro-D-gluconate; L-alanine-D-glutamate-meso-2,6-diaminoheptanedioate; psicosyllysine(1+); N-Acetyl-D-glucosamine(anhydrous)N-Acetylmuramic acid; propanal; L-alanyl-D-glutamate(1-); S-methyl-5-thio-D-ribofuranose; L-alanyl-L-glutamate(1-); tetracycline zwitterion; minocycline zwitterion; hydroquinone O-beta-D-glucopyranoside; D-xylonate; (2R,4S)-2-methyltetrahydrofuran-2,3,3,4-tetrol; doxorubicin; 3-sulfopropanediol(1-); caesium(1+); Fusidic acid; methylphosphonate(1-); chloramphenicol; novobiocin; 2-deoxy-D-glucopyranose.

Boundary reactions, extracellular space, leaves the system: 6-sulfo-alpha-D-quinovose(1-); N-(4-aminobenzoyl)-L-glutamate; rifampicin; 1-O-methyl-Beta-D-glucuronate; (-)-quinic acid; 3-hydroxypropionate.

Boundary reactions, cytosol, leaves the system: S-adenosyl-4-methylthio-2-oxobutanoate; 5-deoxy-D-ribose; oxamate; ammonioacetaldehyde; p-cresol; (2R,4S)-2-methyltetrahydrofuran-2,3,3,4-tetrol.